Organism: Neisseria subflava NJ9703
Category: Metabolite Pathway / Metabolic
Propagated by homology from SMP0000819

## Summary
The fatty acid elongation pathway shows an elongation cycle of an acyl-ACP chain by adding two carbons. Acetoacetyl-acp is produced from interaction of 3-oxoacyl-acp synthase 3 with malonyl-acp and Acetyl-CoA, and then Acetoacetyl-acp produce a 3-oxoacyl acp spontaneously. 3-oxoacyl acp will undergo the cycles of the elongation. The first step is converting the oxoacyl acp into a (3R) 3-hydroxyacyl(acp) through a 3-oxoacyl[acp] reductase.This second step converts the hydroxyacyl into a trans 2 enoyl acp through a protein complex conformed of a hydroxomyristoyl dehydratase and a hydroxydecanoyl dehydratase. The third step can be reached through two different reactions with a enoyl-acp reductase, involving NADPH or NADH. This leads to the production of a 2,3,4-saturated fatty acyl acp. For the final step the 2,3,4 fatty acyl acp is turned into a oxoacyl acp through a 3-oxoacyl acp synthase protein complex. The products of multiple of the elongation cycle are phospholipids, lipoproteins (saturated fatty acids), lauric and other fatty acid-containing compounds.

Pathway: Fatty Acid Elongation (Saturated) (SMP0389770)